One subsystem of MegaModel for ASV00057 from 10 GCFs (ModelSEED/ProjectNotebooks), a genome-scale metabolic model of Limosilactobacillus reuteri MM4-1A: 4 reactions and 2 genes.
The model file names no subsystems; reactions are grouped by the subsystem or pathway that their identifiers have in BiGG, VMH, KEGG or MetaCyc, so a group may be only a fragment of its pathway.

1. 3-hydroxyacyl-CoA dehydrogenase (2-Methylacetoacetyl-CoA), EC 1.1.1.35
   (2S,3S)-3-hydroxy-2-methylbutanoyl-CoA(4-) + NAD+ <=> 2-methylacetoacetyl-CoA(4-) + H+ + NADH  (cytosol)
   Genes: 548485.3.peg.47

2. 2-Methylacetyl-CoA thiolase, EC 2.3.1.16
   2-methylacetoacetyl-CoA(4-) + CoA => Propanoyl-CoA + Acetyl-CoA  (cytosol)
   Genes: 548485.3.peg.288

3. 2-oxoisovalerate dehydrogenase (acylating; 4-methyl-2-oxopentaoate), EC 1.2.1.25
   4-methyl-2-oxopentanoate + CoA + NAD+ <=> CO2 + Isovaleryl-CoA + NADH  (cytosol)

4. 2-oxoisovalerate dehydrogenase (acylating; 3-methyl-2-oxopentanoate), EC 1.2.1.25
   3-methyl-2-oxopentanoate + CoA + NAD+ => 2-methylbutanoyl-CoA(4-) + CO2 + NADH  (cytosol)

Genes: 548485.3.peg.47, 548485.3.peg.288

Subsystem: Valine, leucine and isoleucine degradation